Arginine and proline metabolism in an organism or community that the file does not name
Subsystem of YH_bin_26_pep (JianfengLiu1/Biohydrogen_GEMs_iMeta), a genome-scale metabolic model of an organism or community that the file does not name. It holds 26 reactions and 19 genes.
The model file names no subsystems; reactions are grouped by the subsystem or pathway that their identifiers have in BiGG, VMH, KEGG or MetaCyc, so a group may be only a fragment of its pathway.

- N-Acetyl-L-glutamate + ATP → N-Acetyl-L-glutamyl 5-phosphate + ADP in the cytosol. Acetylglutamate kinase (EC 2.7.2.8), encoded by YH_bin_26_GM001624.
- N-Acetyl-L-glutamate 5-semialdehyde + NADP+ + Phosphate ⇌ N-Acetyl-L-glutamyl 5-phosphate + H+ + NADPH in the cytosol. N-acetyl-g-glutamyl-phosphate reductase (EC 1.2.1.38), no gene assigned.
- N2-Acetyl-L-ornithine + 2-Oxoglutarate ⇌ N-Acetyl-L-glutamate 5-semialdehyde + L-Glutamate in the cytosol. Acetylornithine transaminase (EC 2.6.1.11), encoded by YH_bin_26_GM001658 or YH_bin_26_GM001913.
- ATP + L-Glutamate → ADP + L-Glutamate 5-phosphate in the cytosol. Glutamate 5-kinase (EC 2.7.2.11), no gene assigned.
- L-Glutamate 5-phosphate + H+ + NADPH → L-Glutamate 5-semialdehyde + NADP+ + Phosphate in the cytosol. Glutamate-5-semialdehyde dehydrogenase (EC 1.2.1.41), encoded by YH_bin_26_GM000064.
- L-Glutamate 5-semialdehyde → 1-Pyrroline-5-carboxylate + H2O + H+ in the cytosol. L-glutamate 5-semialdehyde dehydratase (spontaneous), spontaneous (no gene).
- 1-Pyrroline-5-carboxylate + 2 H+ + NADPH → NADP+ + L-Proline in the cytosol. Pyrroline-5-carboxylate reductase (EC 1.5.1.2), encoded by YH_bin_26_GM000363.
- 1-Pyrroline-5-carboxylate + 2 H+ + NADH → NAD+ + L-Proline in the cytosol. Pyrroline-5-carboxylate reductase(nadh) (EC 1.5.1.2, 1.5.99.8), encoded by YH_bin_26_GM000363.
- 2-Oxoglutarate + Ornithine ⇌ L-Glutamate 5-semialdehyde + L-Glutamate in the cytosol. Ornithine transaminase (EC 2.6.1.13), encoded by YH_bin_26_GM001658.
- S-Adenosyl-L-methionine + H+ → S-Adenosylmethioninamine + CO2 in the cytosol. Adenosylmethionine decarboxylase (EC 4.1.1.50), encoded by YH_bin_26_GM001063.
- S-Adenosylmethioninamine + Putrescine → 5-Methylthioadenosine + H+ + Spermidine in the cytosol. Spermidine synthase (EC 2.5.1.16), encoded by YH_bin_26_GM001061 or YH_bin_26_GM001908.
- 5-Methylthioadenosine + Phosphate → 5-Methylthio-5-deoxy-D-ribose 1-phosphate + Adenine in the cytosol. 5  methylthioadenosine phosphorylase (EC 2.4.2.28), encoded by YH_bin_26_GM000360.
- 5-Methylthio-5-deoxy-D-ribose 1-phosphate ⇌ 5-Methylthio-5-deoxy-D-ribulose 1-phosphate in the cytosol. 5-methylthioribose-1-phosphate isomerase (EC 5.3.1.23), encoded by YH_bin_26_GM000966.
- H2O + L-Prolinylglycine → Glycine + L-Proline in the cytosol. Aminopeptidase (pro-gly), encoded by YH_bin_26_GM000410.
- 2 ATP + L-Glutamine + H2O + Bicarbonate → 2 ADP + Carbamoyl phosphate + L-Glutamate + 2 H+ + Phosphate in the cytosol. Carbamoyl-phosphate synthase (glutamine-hydrolysing) (EC 6.3.5.5), encoded by YH_bin_26_GM001015.
- Carbamoyl phosphate + Ornithine ⇌ L-Citrulline + H+ + Phosphate in the cytosol. Ornithine carbamoyltransferase (EC 2.1.3.3), encoded by YH_bin_26_GM001657.
- L-Aspartate + ATP + L-Citrulline → AMP + N(omega)-(L-Arginino)succinate + H+ + Diphosphate in the cytosol. Argininosuccinate synthase (EC 6.3.4.5), encoded by YH_bin_26_GM001656.
- N(omega)-(L-Arginino)succinate ⇌ L-Arginine + Fumarate in the cytosol. Argininosuccinate lyase (EC 4.3.2.1), encoded by YH_bin_26_GM002003.
- L 1 Pyrroline 3 hydroxy 5 carboxylate + 2 H+ + NADH → Trans 4 Hydroxy L proline + NAD+ in the cytosol. L hydroxyproline reductase  NAD (EC 1.5.1.12, 1.5.1.2), encoded by YH_bin_26_GM000363.
- L 1 Pyrroline 3 hydroxy 5 carboxylate + 2 H+ + NADPH ⇌ Trans 4 Hydroxy L proline + NADP+ in the cytosol. L hydroxyproline reductase  NADP (EC 1.5.1.12, 1.5.1.2), encoded by YH_bin_26_GM000363.
- 2-Oxoglutarate + Putrescine → 4-Aminobutanal + L-Glutamate in the cytosol. Putrescine Transaminase (EC 2.6.1.29, 2.6.1.82), encoded by YH_bin_26_GM001913.
- 4-Aminobutanal + H2O + NAD+ → 4-Aminobutanoate + 2 H+ + NADH in the cytosol. Aminobutyraldehyde dehydrogenase (EC 1.2.1.-, 1.2.1.19, 1.2.1.3), encoded by YH_bin_26_GM000536.
- L 1 Pyrroline 3 hydroxy 5 carboxylate + 2 H2O + NADP+ → L erythro 4 Hydroxyglutamate + H+ + NADPH in the cytosol. PY5CDHE, no gene assigned.
- 2-Oxoglutarate + L erythro 4 Hydroxyglutamate → 4 Hydroxy 2 oxoglutarate + L-Glutamate in the cytosol. L erythro 4 Hydroxyglutamate2 oxoglutarate aminotransferase (EC 2.6.1.23), encoded by YH_bin_26_GM000336.
- H2O + NAD+ + Succinic semialdehyde → 2 H+ + NADH + Succinate in the cytosol. Succinate-semialdehyde dehydrogenase (NAD) (EC 1.2.1.16, 1.2.1.24), encoded by YH_bin_26_GM001968.
- H2O + NADP+ + Succinic semialdehyde → 2 H+ + NADPH + Succinate in the cytosol. Succinate-semialdehyde dehydrogenase (NADP) (EC 1.2.1.16, 1.2.1.79), encoded by YH_bin_26_GM002153.